One subsystem of Xfm1158 (MetExplore/met4j), a genome-scale metabolic model of an organism or community that the file does not name: 7 reactions and 6 genes.

1. phosphoglycerate_dehydrogenase, EC 1.1.1.95
   NAD+ + 3 Phospho D glycerate ⇌ Nicotinamide adenine dinucleotide reduced + H+ + 3_Phosphohydroxypyruvate  (cytosol)
   Genes: XFCFBP8418_020190

2. phosphoserine transaminase reversible, EC 2.6.1.52
   L_Glutamate + 3_Phosphohydroxypyruvate ⇌ 2_Oxoglutarate + O Phospho L serine  (cytosol)
   Genes: XFCFBP8418_021100

3. Phosphoserine phosphatase, EC 3.1.3.3
   H2O + O Phospho L serine → L_Serine + Phosphate  (cytosol)
   Genes: XFCFBP8418_026710

4. glycine hydroxymethyltransferase reversible, EC 2.1.2.1
   L_Serine + 5 6 7 8 Tetrahydrofolate ⇌ H2O + Glycine + 5 10 Methylenetetrahydrofolate  (cytosol)
   Genes: XFCFBP8418_009820

5. glycine C acetyltransferase, EC 2.3.1.29
   Glycine + Acetyl_CoA ⇌ Coenzyme_A + L 2 Amino 3 oxobutanoate  (cytosol)
   Genes: XFCFBP8418_004000

6. L-serine dehydrogenase, EC 1.1.1.276
   NADP+ + L_Serine ⇌ H+ + Nicotinamide adenine dinucleotide phosphate reduced + 2 Aminomalonate semialdehyde  (cytosol)
   Genes: XFCFBP8418_015390

7. D-serine dehydrogenase, EC 1.1.1.276
   NADP+ + D_Serine ⇌ H+ + Nicotinamide adenine dinucleotide phosphate reduced + 2 Aminomalonate semialdehyde  (cytosol)
   Genes: XFCFBP8418_015390

Genes: XFCFBP8418_020190, XFCFBP8418_026710, XFCFBP8418_004000, XFCFBP8418_009820, XFCFBP8418_015390, XFCFBP8418_021100

Subsystem: Glycine and Serine Metabolism